One subsystem of Lactobacillus reuteri strain KLR1002 (Tjmoutinho/Lactobacillus), a genome-scale metabolic model of Limosilactobacillus reuteri: 3 reactions and 6 genes.
The model file names no subsystems; reactions are grouped by the subsystem or pathway that their identifiers have in BiGG, VMH, KEGG or MetaCyc, so a group may be only a fragment of its pathway.

1. (S)-3-Hydroxybutanoyl-CoA:NAD+ oxidoreductase, EC 1.1.1.211, 1.1.1.35
   NAD + (S)-3-Hydroxybutyryl-CoA ⇌ NADH + H+ + Acetoacetyl-CoA  (cytosol)
   Genes: 1598_._294_._peg_._1629 or 1598_._294_._peg_._1629

2. Acetyl-CoA:acetyl-CoA C-acetyltransferase, EC 2.3.1.9
   2 Acetyl-CoA ⇌ CoA + Acetoacetyl-CoA  (cytosol)
   Genes: 1598_._294_._peg_._260 or 1598_._294_._peg_._260

3. primary_alcohol:NAD+ oxidoreductase, EC 1.1.1.1, 1.1.1.71
   NAD + 1-Alcohol ⇌ NADH + H+ + RCHO  (cytosol)
   Genes: 1598_._294_._peg_._1138 or 1598_._294_._peg_._1177 or 1598_._294_._peg_._1221 or 1598_._294_._peg_._785

Subsystem: Fatty Acid Degradation